EMBL GEMs Actinomyces neuii subsp neuii DSM 8576: 4 hydroxyphenylacetate catabolism
Organism: Actinomyces neuii subsp neuii DSM 8576
6 reactions and 2 genes.
The model file names no subsystems; reactions are grouped by the subsystem or pathway that their identifiers have in BiGG, VMH, KEGG or MetaCyc, so a group may be only a fragment of its pathway.

1. 2hh24dd hydratase (2HH24DDH)
   H2O + 2-Hydroxyhepta-2-4-dienedioate => 4-Hydroxy-2-ketopimelate  (cytosol)
   Genes: WP_024331857.1

2. 4h2kpi Lyase (4H2KPILY), EC 4.1.2.52
   4-Hydroxy-2-ketopimelate => Pyruvate + Succinic semialdehyde  (cytosol)
   Genes: WP_024331544.1

3. 4 hydroxyphenylacetate 3 monooxygenase FADH2 (4HOXPACMOF), EC 1.14.14.9
   Flavin adenine dinucleotide reduced + O2 + 4-Hydroxyphenylacetate => Flavin adenine dinucleotide oxidized + H2O + 3-4-Dihydroxyphenylacetate  (cytosol)

4. 3 4 dihydroxyphenylacetate 2 3 dioxygenase (DHPDO), EC 1.13.11.15
   O2 + 3-4-Dihydroxyphenylacetate => H+ + 2-Hydroxy-5-carboxymethylmuconate-Semialdehyde  (cytosol)

5. 4 carboxy 2 hydroxymuconate 6 semialdehyde dehydrogenase (CMCMSAD), EC 1.2.1.60
   H2O + Nicotinamide adenine dinucleotide + 2-Hydroxy-5-carboxymethylmuconate-Semialdehyde => 2 H+ + Nicotinamide adenine dinucleotide - reduced + 5-Carboxymethyl-2-hydroxymuconate  (cytosol)

6. 5 carboxymethyl 2 hydroxymuconate delta isomerase (CMHMI), EC 5.3.3.10
   5-Carboxymethyl-2-hydroxymuconate => 5-Carboxy-2-oxohept-3-enedioate  (cytosol)